Amino Sugar and Nucleotide Sugar Metabolism I (SMP0448507)

Organism: Campylobacter jejuni subsp. jejuni 81116
Category: Metabolite Pathway / Metabolic
Propagated by homology from SMP0000905

Description:
The synthesis of amino sugars and nucleotide sugars starts with the phosphorylation of N-Acetylmuramic acid (MurNac) through its transport from the periplasmic space to the cytoplasm. Once in the cytoplasm, MurNac and water undergo a reversible reaction through a N-acetylmuramic acid 6-phosphate etherase, producing a D-lactic acid and N-Acetyl-D-Glucosamine 6-phosphate. This latter compound can also be introduced into the cytoplasm through a phosphorylating PTS permase in the inner membrane that allows for the transport of N-Acetyl-D-glucosamine from the periplasmic space. N-Acetyl-D-Glucosamine 6-phosphate can also be obtained from chitin dependent reactions. Chitin is hydrated through a bifunctional chitinase to produce chitobiose. This in turn gets hydrated by a beta-hexosaminidase to produce N-acetyl-D-glucosamine. The latter undergoes an atp dependent phosphorylation leading to the production of N-Acetyl-D-Glucosamine 6-phosphate. N-Acetyl-D-Glucosamine 6-phosphate is then be deacetylated in order to produce Glucosamine 6-phosphate through a N-acetylglucosamine-6-phosphate deacetylase. This compound can either be isomerized or deaminated into Beta-D-fructofuranose 6-phosphate through a glucosamine-fructose-6-phosphate aminotransferase and a glucosamine-6-phosphate deaminase respectively. Glucosamine 6-phosphate undergoes a reversible reaction to glucosamine 1 phosphate through a phosphoglucosamine mutase. This compound is then acetylated through a bifunctional protein glmU to produce a N-Acetyl glucosamine 1-phosphate. N-Acetyl glucosamine 1-phosphate enters the nucleotide sugar synthesis by reacting with UTP and hydrogen ion through a bifunctional protein glmU releasing pyrophosphate and a Uridine diphosphate-N-acetylglucosamine.This compound can either be isomerized into a UDP-N-acetyl-D-mannosamine or undergo a reaction with phosphoenolpyruvic acid through UDP-N-acetylglucosamine 1-carboxyvinyltransferase releasing a phosphate and a UDP-N-Acetyl-alpha-D-glucosamine-enolpyruvate. UDP-N-acetyl-D-mannosamine undergoes a NAD dependent dehydrogenation through a UDP-N-acetyl-D-mannosamine dehydrogenase, releasing NADH, a hydrogen ion and a UDP-N-Acetyl-alpha-D-mannosaminuronate, This compound is then used in the production of enterobacterial common antigens. UDP-N-Acetyl-alpha-D-glucosamine-enolpyruvate is reduced through a NADPH dependent UDP-N-acetylenolpyruvoylglucosamine reductase, releasing a NADP and a UDP-N-acetyl-alpha-D-muramate. The latter is also involved in the D-glutamine and D-glutamate metabolism.